Phosphatidylcholine Biosynthesis PC(18:2(9Z,12Z)/18:3(6Z,9Z,12Z)) (SMP0086948, PW087967)

Organism: Rattus norvegicus
Category: Metabolite Pathway / Metabolic

Summary:
Phosphatidylcholines (PC) are a class of phospholipids that incorporate a phosphocholine headgroup into a diacylglycerol backbone. They are the most abundant phospholipid in eukaryotic cell membranes and has both structural and signalling roles. In eukaryotes, there exist two phosphatidylcholine biosynthesis pathways: the Kennedy pathway and the methylation pathway. The Kennedy pathway begins with the direct phosphorylation of free choline into phosphocholine followed by conversion into CDP-choline and subsequently phosphatidylcholine. It is the major synthesis route in animals. The methylation pathway involves the 3 successive methylations of phosphatidylethanolamine to form phosphatidylcholine. The first reaction of the Kennedy pathway involves the cytosol-localized enzyme choline/ethanolamine kinase catalyzing the conversion of choline into phosphocholine. Second, choline-phosphate cytidylyltransferase, localized to the endoplasmic reticulum membrane, catalyzes the conversion of phosphocholine to CDP-choline. Last, choline/ethanolaminephosphotransferase catalyzes phosphatidylcholine biosynthesis from CDP-choline. It requires either magnesium or manganese ions as cofactors. A parallel Kennedy pathway forms phosphatidylethanolamine from ethanolamine - the only difference being a different enzyme, ethanolamine-phosphate cytidylyltransferase, catalyzing the second step. Phosphatidylethanolamine is also synthesized from phosphatidylserine in the mitochondrial membrane by phosphatidylserine decarboxylase. Phosphatidylethanolamine funnels into the methylation pathway in which phosphatidylethanolamine N-methyltransferase (PEMT) then catalyzes three sequential N-methylation steps to convert phosphatidylethanolamine to phosphatidylcholine. PEMT uses S-adenosyl-L-methionine as a methyl donor.

Proteins:
Phosphatidylethanolamine N-methyltransferase (Pemt, Q08388); Phosphatidylserine decarboxylase proenzyme, mitochondrial (Pisd, D3ZAW2); Choline-phosphate cytidylyltransferase A (Pcyt1a, P19836); Ethanolamine-phosphate cytidylyltransferase (Pcyt2, O88637); Choline kinase alpha (Chka, Q01134); Cholinephosphotransferase 1 (Chpt1, Q66H21)

Metabolites:
Adenosine diphosphate; Adenosine triphosphate; CDP-Choline; CDP-Ethanolamine; Carbon dioxide; Choline; Cytidine monophosphate; Cytidine triphosphate; DG(18:2(9Z,12Z)/18:3(6Z,9Z,12Z)/0:0); Ethanolamine; Hydrogen Ion; O-Phosphoethanolamine; PC(18:2(9Z,12Z)/18:3(6Z,9Z,12Z)); PE(18:2(9Z,12Z)/18:3(6Z,9Z,12Z)); PE-NMe(18:2(9Z,12Z)/18:3(6Z,9Z,12Z)); PE-NMe2(18:2(9Z,12Z)/18:3(6Z,9Z,12Z)); PS(18:2(9Z,12Z)/18:3(6Z,9Z,12Z)); Phosphorylcholine; Pyrophosphate; S-Adenosylhomocysteine; S-Adenosylmethionine

Reactions:
1. PS(18:2(9Z,12Z)/18:3(6Z,9Z,12Z)) => Carbon dioxide + PE(18:2(9Z,12Z)/18:3(6Z,9Z,12Z)); catalysed by Phosphatidylserine decarboxylase proenzyme, mitochondrial (Pisd)
2. Transport: PE(18:2(9Z,12Z)/18:3(6Z,9Z,12Z)) [Endoplasmic Reticulum Membrane] => PE(18:2(9Z,12Z)/18:3(6Z,9Z,12Z)) [Mitochondrial membrane]
3. Transport: PE(18:2(9Z,12Z)/18:3(6Z,9Z,12Z)) [Mitochondrial Inner Membrane] => PE(18:2(9Z,12Z)/18:3(6Z,9Z,12Z)) [Mitochondrial membrane]
4. PE(18:2(9Z,12Z)/18:3(6Z,9Z,12Z)) + S-Adenosylmethionine => S-Adenosylhomocysteine + PE-NMe(18:2(9Z,12Z)/18:3(6Z,9Z,12Z)); catalysed by Phosphatidylethanolamine N-methyltransferase (Pemt)
5. PE-NMe(18:2(9Z,12Z)/18:3(6Z,9Z,12Z)) + S-Adenosylmethionine => S-Adenosylhomocysteine + PE-NMe2(18:2(9Z,12Z)/18:3(6Z,9Z,12Z)); catalysed by Phosphatidylethanolamine N-methyltransferase (Pemt); EC 2.1.1.71
6. PE-NMe2(18:2(9Z,12Z)/18:3(6Z,9Z,12Z)) + S-Adenosylmethionine => S-Adenosylhomocysteine + PC(18:2(9Z,12Z)/18:3(6Z,9Z,12Z)); catalysed by Phosphatidylethanolamine N-methyltransferase (Pemt); EC 2.1.1.71
7. Transport: PC(18:2(9Z,12Z)/18:3(6Z,9Z,12Z)) [Endoplasmic Reticulum Membrane] => PC(18:2(9Z,12Z)/18:3(6Z,9Z,12Z)) [Mitochondrial membrane]
8. Ethanolamine + Adenosine triphosphate => Adenosine diphosphate + Hydrogen Ion + O-Phosphoethanolamine; catalysed by Choline/ethanolamine kinase (Chka); EC 2.7.1.82
9. Cytidine triphosphate + O-Phosphoethanolamine => CDP-Ethanolamine + Pyrophosphate; catalysed by Ethanolamine-phosphate cytidylyltransferase (Pcyt2); EC 2.7.7.14
10. DG(18:2(9Z,12Z)/18:3(6Z,9Z,12Z)/0:0) + CDP-Ethanolamine => Cytidine monophosphate + PE(18:2(9Z,12Z)/18:3(6Z,9Z,12Z)); catalysed by Cholinephosphotransferase 1 (Chpt1)
11. Choline + Adenosine triphosphate => Adenosine diphosphate + Phosphorylcholine; catalysed by Choline/ethanolamine kinase (Chka)
12. Cytidine triphosphate + Phosphorylcholine => CDP-Choline + Pyrophosphate; catalysed by Choline-phosphate cytidylyltransferase (Pcyt1a); EC 2.7.7.15
13. DG(18:2(9Z,12Z)/18:3(6Z,9Z,12Z)/0:0) + CDP-Choline => Cytidine monophosphate + Hydrogen Ion + PC(18:2(9Z,12Z)/18:3(6Z,9Z,12Z)); catalysed by Cholinephosphotransferase 1 (Chpt1)

References:
PMID 10493918, PMID 15489334, PMID 22673903, PMID 2166941, PMID 8381041